Lipids in Capnocytophaga granulosa ATCC 51502
Subsystem of EMBL GEMs Capnocytophaga granulosa ATCC 51502, a genome-scale metabolic model of Capnocytophaga granulosa ATCC 51502. It holds 5 reactions and 1 gene.
The model file names no subsystems; reactions are grouped by the subsystem or pathway that their identifiers have in BiGG, VMH, KEGG or MetaCyc, so a group may be only a fragment of its pathway.

1. Acetyl CoA C acyltransferase  decanoyl CoA (ACACT5r_1), EC 2.3.1.16
   Acetyl-CoA + Decanoyl CoA <-> 3-Oxododecanoyl-CoA + CoA  (cytosol)

2. Acetyl CoA C acyltransferase  dodecanoyl CoA (ACACT6r_1)
   Acetyl-CoA + Dodecanoyl CoA n C120CoA <-> 3-Oxotetradecanoyl-CoA + CoA  (cytosol)

3. Acyl CoA dehydrogenase  2 methylbutnoyl CoA (ACOAD20), EC 1.3.99.2
   O2 + 2 2-Methylbutanoyl-CoA -> 2 H2O + 2 Trans-2-Methylbut-2-enoyl-CoA  (cytosol)
   Genes: WP_016420816.1

4. Acyl CoA dehydrogenase  decanoyl CoA (ACOAD4_1), EC 1.1.1, 1.3.99.3
   NAD+ + Decanoyl CoA <-> Trans-Dec-2-enoyl-CoA + H+ + NADH  (cytosol)
   Genes: WP_016420816.1

5. Acyl CoA dehydrogenase  dodecanoyl CoA (ACOAD5_1)
   NAD+ + Dodecanoyl CoA n C120CoA <-> H+ + NADH + Trans Dodec 2 enoyl CoA  (cytosol)
   Genes: WP_016420816.1